# tRNA Charging (SMP0393975)

Organism: Escherichia coli str. K-12 substr. DH10B
Category: Metabolite Pathway / Metabolic
Propagated by homology from SMP0000820

## Summary
This pathway is a compilation of Escherichia coli tRNA charging reactions involving amino acids transported into the cell. The aminoacyl-tRNA synthetase is an enzyme that attaches the appropriate amino acid onto its tRNA by catalyzing the esterification of a specific cognate amino acid or its precursor to one of all its compatible cognate tRNAs to form an aminoacyl-tRNA, which plays an important role in RNA translation. 20 different Aminoacyl-tRNA synthetases can make 20 different types of aa-tRNA for each amino acid according to the genetic code. This process is called "charging" or "loading" the tRNA with amino acid. Ribosome can transfer the amino acid from tRNA to a growing peptide after the tRNA is charged.

## References
PMID 2668891, PMID 9097040, PMID 9278503, PMID 1864365, PMID 2014166, PMID 1992490, PMID 3015933, PMID 2201777, PMID 9205837, PMID 16738553, PMID 6309809, PMID 8041620, PMID 8065908, PMID 7537870, PMID 3029694, PMID 18245285, PMID 3320963, PMID 8905232